Pyruvate metabolism in Brucella melitensis biotype 2 (strain ATCC 23457)
Subsystem of Path2Models BMID000000141914, a genome-scale metabolic model of Brucella melitensis biotype 2 (strain ATCC 23457). It holds 42 reactions and 74 genes.
The model assigns no subsystems; reactions are grouped by the KEGG pathway of their KEGG reaction, so a group may be only a fragment of its pathway. Arrows are two-way because the pipeline did not curate directions.

1. Acetyl-CoA:acetyl-CoA C-acetyltransferase, EC 2.3.1.16, 2.3.1.9
   CoA + acetoacetyl-CoA(4-) <-> 2 acetyl-CoA(4-)  (intracellular)
   Genes: BMEA_A1822 or BMEA_B0427 or BMEA_B0773

2. acetyl-CoA:enzyme N6-(dihydrolipoyl)lysine S-acetyltransferase, EC 2.3.1.12
   dihydrolipoylprotein + acetyl-CoA(4-) <-> CoA + [Dihydrolipoyllysine-residue acetyltransferase] S-acetyldihydrolipoyllysine  (intracellular)
   Genes: BMEA_A1172 or BMEA_B0035 or BMEA_B1093 or BMEA_A1171 or BMEA_A1173 or BMEA_A1174 or BMEA_A1975 or BMEA_B0500

3. R03270, EC 1.2.4.1
   H(+) + [Dihydrolipoyllysine-residue acetyltransferase] S-acetyldihydrolipoyllysine + Thiamine diphosphate <-> 2-Hydroxyethyl-ThPP + Enzyme N6-(lipoyl)lysine  (intracellular)
   Genes: BMEA_A1173 or BMEA_A1174 or BMEA_A1171 or BMEA_A1172 or BMEA_A1975 or BMEA_B0035 or BMEA_B0500 or BMEA_B1093

4. pyruvate:thiamin diphosphate acetaldehydetransferase (decarboxylating), EC 1.2.4.1, 2.2.1.6, 4.1.1.1
   H(+) + H(+) + pyruvate + Thiamine diphosphate <-> CO(2) + 2-Hydroxyethyl-ThPP  (intracellular)
   Genes: BMEA_A1173 or BMEA_A1174 or BMEA_A1435 or BMEA_A1436 or BMEA_B0930 or BMEA_A1171 or BMEA_A1172 or BMEA_A1975 or BMEA_B0035 or BMEA_B0500 or BMEA_B1093 or MetaCyc_GJOX_1139_MONOMER or MetaCyc_GJOX_1140_MONOMER

5. (S)-Malate:NADP+ oxidoreductase(oxaloacetate-decarboxylating), EC 1.1.1.38, 1.1.1.39, 1.1.1.40, 4.1.1.3
   CO(2) + pyruvate + NADPH <-> NADP(+) + (S)-malate  (intracellular)
   Genes: BMEA_A1058 or MetaCyc_GJOX_2419_MONOMER or MetaCyc_GJOX_1027_MONOMER

6. (S)-malate hydro-lyase (fumarate-forming), EC 4.2.1.2
   H2O + fumarate(2-) <-> (S)-malate  (intracellular)
   Genes: BMEA_A0995 or BMEA_B0192 or MetaCyc_GJOX_2372_MONOMER

7. (S)-malate:NAD+ oxidoreductase, EC 1.1.1.299, 1.1.1.37, 1.1.1.38
   H(+) + NADH(2-) + oxaloacetate <-> NAD(+) + (S)-malate  (intracellular)
   Genes: BMEA_A1984 or MetaCyc_GJOX_1931_MONOMER

8. acetyl-CoA:glyoxylate C-acetyltransferase (thioester-hydrolysing, carboxymethyl-forming), EC 2.3.3.9, 4.1.3.2
   H2O + acetyl-CoA(4-) + glyoxylate <-> H(+) + CoA + (S)-malate  (intracellular)
   Genes: BMEA_A1703 or MetaCyc_GJOX_1660_MONOMER

9. (S)-malate:NAD+ oxidoreductase (decarboxylating), EC 1.1.1.38, 1.1.1.39, 1.1.1.40, 4.1.1.3
   NAD(+) + (S)-malate <-> NADH(2-) + CO(2) + pyruvate  (intracellular)
   Genes: BMEA_A1058 or MetaCyc_GJOX_2419_MONOMER or MetaCyc_GJOX_1027_MONOMER or MetaCyc_GJOX_1298_MONOMER

10. pyruvate:ferredoxin 2-oxidoreductase (CoA-acetylating), EC 1.2.7.-, 1.2.7.1
   H(+) + CO(2) + reduced ferredoxin + acetyl-CoA(4-) <-> CoA + oxidized ferredoxin + pyruvate  (intracellular)
   Genes: BMEA_A1171 or BMEA_A1172 or BMEA_A1173 or BMEA_A1174 or BMEA_A1975 or BMEA_B0035 or BMEA_B0500 or BMEA_B1093

11. ATP:pyruvate 2-O-phosphotransferase, EC 2.7.1.40
   pyruvate + ATP <-> H(+) + ADP + phosphoenolpyruvate  (intracellular)
   Genes: BMEA_A1800 or BMEA_A0730 or MetaCyc_GJOX_1754_MONOMER

12. ATP:pyruvate,phosphate phosphotransferase, EC 2.7.9.1
   pyruvate + ATP + phosphate <-> H(+) + diphosphate(3-) + AMP + phosphoenolpyruvate  (intracellular)
   Genes: BMEA_A0537 or MetaCyc_GJOX_515_MONOMER

13. NTP:pyruvate O2-phosphotransferase, EC 2.7.1.40
   pyruvate + ribonucleoside triphosphate <-> ribonucleoside diphosphate + phosphoenolpyruvate  (intracellular)
   Genes: BMEA_A1800

14. ATP:pyruvate,water phosphotransferase, EC 2.7.9.2
   H2O + pyruvate + ATP <-> 2 H(+) + AMP + phosphoenolpyruvate + phosphate  (intracellular)
   Genes: BMEA_A1800

15. ATP:oxaloacetate carboxy-lyase (transphosphorylating;phosphoenolpyruvate-forming), EC 4.1.1.49
   CO(2) + ADP + phosphoenolpyruvate <-> ATP + oxaloacetate  (intracellular)

16. Pyruvate:carbon-dioxide ligase (ADP-forming), EC 6.4.1.1
   pyruvate + ATP + bicarbonate <-> H(+) + oxaloacetate + ADP + phosphate  (intracellular)
   Genes: BMEA_A1831 or MetaCyc_GJOX_1782_MONOMER

17. (S)-Lactate:oxaloacetate oxidoreductase, EC 1.1.99.7
   pyruvate + (S)-malate <-> (S)-lactate + oxaloacetate  (intracellular)
   Genes: BMEA_B0902

18. (S)-Lactate:ferricytochrome-c 2-oxidoreductase, EC 1.1.2.3
   2 H(+) + pyruvate + 2 ferrocytochrome c <-> (S)-lactate + 2 ferricytochrome c  (intracellular)
   Genes: BMEA_B0902

19. (R)-Lactate:ferricytochrome-c 2-oxidoreductase, EC 1.1.2.4
   2 H(+) + pyruvate + 2 ferrocytochrome c <-> 2 ferricytochrome c + (R)-lactate  (intracellular)
   Genes: BMEA_A1458

20. (R)-Lactate:NAD+ oxidoreductase, EC 1.1.1.28
   H(+) + NADH(2-) + pyruvate <-> (R)-lactate + NAD(+)  (intracellular)
   Genes: BMEA_B1063 or MetaCyc_GJOX_3219_MONOMER

21. (R)-S-Lactoylglutathione hydrolase, EC 3.1.2.6
   H(+) + (R)-lactate + glutathione <-> (R)-S-lactoylglutathionate(1-) + H2O  (intracellular)
   Genes: BMEA_A1993 or MetaCyc_GJOX_1940_MONOMER

22. (R)-S-Lactoylglutathione methylglyoxal-lyase (isomerizing), EC 4.4.1.5
   methylglyoxal + glutathione <-> (R)-S-lactoylglutathionate(1-)  (intracellular)
   Genes: BMEA_A0057

23. Acetaldehyde:NAD+ oxidoreductase, EC 1.17.1.4, 1.2.1.18, 1.2.1.19, 1.2.1.21, 1.2.1.22, 1.2.1.24, 1.2.1.28, 1.2.1.3, 1.2.1.31, 1.2.1.32, 1.2.1.36, 1.2.1.39, 1.2.1.41, 1.2.1.46, 1.2.1.47, 1.2.1.48, 1.2.1.5, 1.2.1.69, 1.2.1.8, 1.5.1.12
   H2O + acetaldehyde + NAD(+) <-> 2 H(+) + NADH(2-) + acetate  (intracellular)
   Genes: BMEA_A0211 or BMEA_A0217 or BMEA_B0646 or BMEA_B0890 or BMEA_B0999 or MetaCyc_GJOX_2817_MONOMER or MetaCyc_GJOX_3157_MONOMER or MetaCyc_GJOX_3323_MONOMER or MetaCyc_GJOX_207_MONOMER or MetaCyc_GJOX_2050_MONOMER

24. ATP:acetate phosphotransferase, EC 2.7.2.1, 2.7.2.15
   acetyl phosphate(2-) + ADP <-> acetate + ATP  (intracellular)
   Genes: BMEA_B0367

25. Acetyl-CoA hydrolase, EC 3.1.2.1
   H2O + acetyl-CoA(4-) <-> H(+) + CoA + acetate  (intracellular)
   Genes: BMEA_A1099

26. ATP:acetate adenylyltransferase, EC 6.2.1.1
   H(+) + acetate + ATP <-> diphosphate(3-) + acetyl AMP  (intracellular)
   Genes: BMEA_A1861

27. acetyl adenylate:CoA acetyltransferase, EC 6.2.1.1
   H(+) + AMP + acetyl-CoA(4-) <-> CoA + acetyl AMP  (intracellular)
   Genes: BMEA_A1861

28. diphosphate:acetate phosphotransferase, EC 2.7.2.12
   acetyl phosphate(2-) + phosphate <-> diphosphate(3-) + acetate  (intracellular)
   Genes: BMEA_B0367

29. Acetaldehyde:NADP+ oxidoreductase, EC 1.2.1.3, 1.2.1.4, 1.2.1.5
   H2O + NADP(+) + acetaldehyde <-> 2 H(+) + acetate + NADPH  (intracellular)
   Genes: BMEA_A0211 or BMEA_A0217 or BMEA_B0646 or BMEA_B0890 or BMEA_B0999

30. Acetate:CoA ligase (ADP-forming), EC 6.2.1.13
   CoA + acetate + ATP <-> acetyl-CoA(4-) + ADP + phosphate  (intracellular)
   Genes: BMEA_A1861

31. acetyl-CoA:3-methyl-2-oxobutanoate C-acetyltransferase (thioester-hydrolysing, carboxymethyl-forming), EC 2.3.3.13, 4.1.3.12
   H2O + acetyl-CoA(4-) + 3-methyl-2-oxobutanoate <-> H(+) + CoA + (2S)-2-isopropylmalate(2-)  (intracellular)
   Genes: BMEA_A0715 or BMEA_A1620 or MetaCyc_GJOX_1576_MONOMER

32. Acetyl-CoA:carbon-dioxide ligase (ADP-forming), EC 6.4.1.2
   H(+) + malonyl-CoA(5-) + ADP + phosphate <-> acetyl-CoA(4-) + ATP + bicarbonate  (intracellular)
   Genes: BMEA_A0945 or BMEA_A0946 or BMEA_A2092 or BMEA_A2167

33. Acetyl-CoA:formate C-acetyltransferase, EC 1.97.1.4, 2.3.1.54
   CoA + pyruvate <-> acetyl-CoA(4-) + formate  (intracellular)
   Genes: BMEA_A1171 or BMEA_A1172 or BMEA_A1173 or BMEA_A1174 or BMEA_A1975 or BMEA_B0035 or BMEA_B0500 or BMEA_B1093

34. acetaldehyde:NAD+ oxidoreductase (CoA-acetylating), EC 1.2.1.10
   H(+) + NADH(2-) + acetyl-CoA(4-) <-> CoA + acetaldehyde + NAD(+)  (intracellular)
   Genes: MetaCyc_GJOX_2817_MONOMER or MetaCyc_GJOX_3157_MONOMER or MetaCyc_GJOX_3323_MONOMER or MetaCyc_GJOX_207_MONOMER or MetaCyc_GJOX_2050_MONOMER or MetaCyc_GJOX_1443_MONOMER

35. (S)-lactate acetaldehyde-lyase (formate-forming), EC 4.1.2.36
   formate + acetaldehyde <-> (S)-lactate  (intracellular)
   Genes: MetaCyc_GJOX_350_MONOMER

36. (S)-Lactate:NAD+ oxidoreductase, EC 1.1.1.27
   H(+) + NADH(2-) + pyruvate <-> (S)-lactate + NAD(+)  (intracellular)
   Genes: BMEA_B0902 or MetaCyc_GJOX_1931_MONOMER

37. (S)-lactaldehyde:NAD+ oxidoreductase, EC 1.2.1.-, 1.2.1.21, 1.2.1.22
   H2O + (S)-lactaldehyde + NAD(+) <-> 2 H(+) + NADH(2-) + (S)-lactate  (intracellular)

38. enzyme N6-(dihydrolipoyl)lysine:NAD+ oxidoreductase, EC 1.8.1.4
   H(+) + NADH(2-) + Enzyme N6-(lipoyl)lysine <-> dihydrolipoylprotein + NAD(+)  (intracellular)
   Genes: BMEA_A1171 or BMEA_A1975 or BMEA_B0500 or BMEA_A1979 or BMEA_A1980 or BMEA_B0497 or BMEA_B0498 or BMEA_B0499 or BMEA_B1091 or BMEA_A1172 or BMEA_A1173 or BMEA_A1174 or BMEA_B0035 or BMEA_B1093

39. (R)-Lactaldehyde:NAD+ oxidoreductase, EC 1.1.1.21, 1.1.1.78, 1.1.1.79
   H(+) + NADH(2-) + methylglyoxal <-> NAD(+) + (R)-lactaldehyde  (intracellular)
   Genes: BMEA_A0005

40. oxaloacetate carboxy-lyase (pyruvate-forming), EC 1.1.1.38, 1.1.1.40, 4.1.1.-, 4.1.1.3
   H(+) + oxaloacetate <-> CO(2) + pyruvate  (intracellular)
   Genes: BMEA_A1831

41. (S)-malate:NADP+ oxidoreductase, EC 1.1.1.299, 1.1.1.82
   H(+) + oxaloacetate + NADPH <-> NADP(+) + (S)-malate  (intracellular)
   Genes: BMEA_A1984 or MetaCyc_GJOX_2419_MONOMER

42. Succinate:ubiquinone oxidoreductase, EC 1.3.5.1
   succinate(2-) + Ubiquinone <-> Ubiquinol + fumarate(2-)  (intracellular)
   Genes: BMEA_A1955 or BMEA_A1956 or BMEA_A1957 or BMEA_A1958

Genes: BMEA_A0211, BMEA_A0217, BMEA_B0646, BMEA_B0890, BMEA_B0999, MetaCyc_GJOX_2817_MONOMER, MetaCyc_GJOX_3157_MONOMER, MetaCyc_GJOX_3323_MONOMER, MetaCyc_GJOX_207_MONOMER, MetaCyc_GJOX_2050_MONOMER, BMEA_A1173, BMEA_A1174, BMEA_A1435, BMEA_A1436, BMEA_B0930, BMEA_A1171, BMEA_A1172, BMEA_A1975, BMEA_B0035, BMEA_B0500, BMEA_B1093, MetaCyc_GJOX_1139_MONOMER, MetaCyc_GJOX_1140_MONOMER, BMEA_A1800, BMEA_A0730, MetaCyc_GJOX_1754_MONOMER, BMEA_A1979, BMEA_A1980, BMEA_B0497, BMEA_B0498, BMEA_B0499, BMEA_B1091, BMEA_A0995, BMEA_B0192, MetaCyc_GJOX_2372_MONOMER, BMEA_A1984, MetaCyc_GJOX_1931_MONOMER, BMEA_A1831, MetaCyc_GJOX_1782_MONOMER, BMEA_A1822, BMEA_B0427, BMEA_B0773, BMEA_A0715, BMEA_A1620, MetaCyc_GJOX_1576_MONOMER, BMEA_B0367, BMEA_A0537, MetaCyc_GJOX_515_MONOMER, BMEA_A0057, BMEA_B1063, MetaCyc_GJOX_3219_MONOMER, BMEA_A1458, BMEA_A1993, MetaCyc_GJOX_1940_MONOMER, BMEA_A1058, MetaCyc_GJOX_2419_MONOMER, MetaCyc_GJOX_1027_MONOMER, BMEA_A1703, MetaCyc_GJOX_1660_MONOMER, BMEA_B0902, BMEA_A1861, BMEA_A1099, BMEA_A0945, BMEA_A0946, BMEA_A2092, BMEA_A2167, BMEA_A0005, MetaCyc_GJOX_1298_MONOMER, BMEA_A1955, BMEA_A1956, BMEA_A1957, BMEA_A1958, MetaCyc_GJOX_1443_MONOMER, MetaCyc_GJOX_350_MONOMER